Organism: Saccharomyces cerevisiae S288C
Source: YMDB

## Reactions of these enzymes among the pathway's metabolites
1. PA(14:1(9Z)/14:1(11Z)) + Hydrogen Ion + Cytidine triphosphate => Pyrophosphate + CDP-DG(14:1(9Z)/14:1(11Z)); enzyme: Phosphatidate cytidylyltransferase (CDS1), Phosphatidate cytidylyltransferase, mitochondrial (TAM41)
2. CDP-DG(14:1(9Z)/14:1(11Z)) + Glycerol 3-phosphate => PGP(16:0/16:0) + Hydrogen Ion + Cytidine monophosphate; enzyme: CDP-diacylglycerol--glycerol-3-phosphate 3-phosphatidyltransferase (PGS1)
3. PGP(16:0/16:0) + water => phosphate + PG(16:0/16:0); enzyme: Phosphatidylglycerophosphatase GEP4, mitochondrial (GEP4)
4. PG(16:0/16:0) + CDP-DG(16:1(9Z)/18:1(11Z)) => Cytidine monophosphate + Hydrogen Ion + CL(14:1(9Z)/14:1(11Z)/16:1(9Z)/18:1(11Z)); enzyme: Cardiolipin synthase (CRD1)
5. CL(14:1(9Z)/14:1(11Z)/16:1(9Z)/18:1(11Z)) => 1-MLCL(0:0/16:0/16:0/16:0); enzyme: Cld1p (N1P9W4)
6. 2-MLCL(16:0/16:0/16:0/0:0) => CL(14:1(9Z)/14:1(11Z)/16:1(9Z)/18:1(11Z)); enzyme: Taz1p (N1NWI7)

## Proteins
Probable 1-acyl-sn-glycerol-3-phosphate acyltransferase (SLC1, YDL052C, P33333); Glycerol-3-phosphate O-acyltransferase 1 (GPT1, YBL011W, P32784); Glycerol-3-phosphate O-acyltransferase 2 (GPT2, YKR067W, P36148); Lysophospholipid acyltransferase (ALE1, YOR175C, Q08548); CDP-diacylglycerol--glycerol-3-phosphate 3-phosphatidyltransferase (PGS1, YCL004W, P25578); Phosphatidate cytidylyltransferase (CDS1, YBR029C, P38221); Cardiolipin synthase (CRD1, YDL142C, Q07560); Lipase 5 (TGL5, YOR081C, Q12043); Lipase 4 (TGL4, YKR089C, P36165); Phosphatidylglycerophosphatase GEP4, mitochondrial (GEP4, YHR100C, P38812); Taz1p (N1NWI7); Cld1p (N1P9W4); Mitochondrial distribution and morphology protein 35 (MDM35, YKL053C-A, O60200); Mitochondrial distribution and morphology protein 10 (MDM10, YAL010C, P18409); Maintenance of mitochondrial morphology protein 1 (MMM1, YLL006W, P41800); Mitochondrial distribution and morphology protein 34 (MDM34, YGL219C, P53083); Phosphatidate cytidylyltransferase, mitochondrial (TAM41, YGR046W, P53230); Protein UPS1, mitochondrial (UPS1, YLR193C, Q05776); Lysophosphatidic acid:oleoyl-CoA acyltransferase 1 (LOA1, YPR139C, Q06508); Mitochondrial distribution and morphology protein 12 (MDM12, YOL009C, Q92328)

## Metabolites
Coenzyme A; Glycerol 3-phosphate; Pyrophosphate; LPA(16:0/0:0); Cytidine triphosphate; Palmityl-CoA; Dihydroxyacetone phosphate; Cytidine monophosphate; NADPH; NADP; hexadec-2-enoyl-CoA; palmitoyl-CoA; hydron; water; phosphate; PA(16:0/16:1(9Z)); CL(14:1(9Z)/14:1(11Z)/16:1(9Z)/18:1(11Z)); 1-MLCL(0:0/16:0/16:0/16:0); 2-MLCL(16:0/16:0/16:0/0:0); CDP-DG(14:1(9Z)/14:1(11Z)); CDP-DG(16:1(9Z)/18:1(11Z)); PA(14:1(9Z)/14:1(11Z)); PGP(16:0/16:0); PG(16:0/16:0); Glycerone phosphate

Pathway: Cardiolipin Biosynthesis CL(14:1(9Z)/14:1(11Z)/16:1(9Z)/18:1(11Z)) (PW010447)